# Styrene degradation - Listeria monocytogenes La111 (serotype 1/2a)
KEGG pathway lmoe00643
Organism: Listeria monocytogenes La111 (serotype 1/2a) (Prokaryotes > Bacteria > Bacilli > Listeria)
Genes are placed on KEGG's reference pathway by orthology. The organism may not use every step.
Class: Metabolism > Xenobiotics biodegradation and metabolism

Reactions:
  Acrylamide => Acrylic acid. Acrylic acid + Ammonia <=> Acrylamide + H2O (R05551, EC 3.5.1.4). Catalysed by amidase: BN418_1018, BN418_3084.
  3-Vinylcatechol => 2-Hydroxy-6-oxoocta-2,4,7-trienoate. 3-Vinylcatechol + Oxygen <=> 2-Hydroxy-6-oxoocta-2,4,7-trienoate (R05404, EC 1.13.11.2). Catalysed by catechol 2,3-dioxygenase: BN418_0748.
  2-Phenylacetamide => Phenylacetic acid. 2-Phenylacetamide + H2O <=> Phenylacetic acid + Ammonia (R02540, EC 3.5.1.4). Catalysed by amidase: BN418_1018, BN418_3084.
